One subsystem of Serinicoccus-marinus (paromita98/RECONSTRUCTION-OF-GENOME-SCALE-METABOLIC-MODEL), a genome-scale metabolic model of Serinicoccus marinus: 3 reactions and 1 gene.

- S-Adenosyl-L-methionine + Demethylphylloquinone -> H+ + S-Adenosyl-homocysteine + Vitamin K1 in the cytosol. rxn04674 (EC 2.1.1.163), encoded by NZ_CP043808_1_2619404_2618721.
- S-Adenosyl-L-methionine + 2-Demethylmenaquinol 8 -> H+ + S-Adenosyl-homocysteine + Menaquinol 8 in the cytosol. S-adenosylmethione:2-demthylmenaquinole methyltransferase (menaquinone 8) (EC 2.1.1.163), encoded by NZ_CP043808_1_2619404_2618721.
- S-Adenosyl-L-methionine + 2-[(2E,6E,10E,14E,18E)-3,7,11,15,19,23-hexamethyltetracosa-2,6,10,14,18,22-hexaen-1-yl]naphthalene-1,4-diol -> H+ + S-Adenosyl-homocysteine + Menaquinol6 in the cytosol. RXN-9220 (EC 2.1.1.163), encoded by NZ_CP043808_1_2619404_2618721.

Subsystem: menaquinol-4 biosynthesis I